One subsystem of Model Exported from COBRA Toolbox (emilpaulitz/PCM), a genome-scale metabolic model of an organism or community that the file does not name: 19 reactions and 16 genes.

1. L-alanine:tRNA(Ala) ligase (AMP-forming), EC 6.1.1.7
   Adenosine 5-triphosphate + L-Alanine + tRNA(Ala) => Diphosphate, Pyrophosphate + Adenosine 5-monophosphate + L-Alanyl-tRNA  (chloroplast)
   Genes: LOC11419289
   Note: Imported from aragem model, gpr from Uniprot

2. L-Cysteine:tRNA(Cys) ligase (AMP-forming), EC 6.1.1.16
   Adenosine 5-triphosphate + Cysteine + tRNA(Cys) <=> Diphosphate, Pyrophosphate + Adenosine 5-monophosphate + L-Cysteinyl-tRNA(Cys)  (chloroplast)
   Genes: LOC11432999

3. L-Methionine:tRNAMet ligase (AMP-forming), EC 6.1.1.10
   Adenosine 5-triphosphate + L-Methionine + tRNA(Met) <=> Diphosphate, Pyrophosphate + Adenosine 5-monophosphate + L-Methionyl-tRNA  (chloroplast)
   Genes: LOC25485698

4. L-Isoleucine:tRNA(Ile) ligase (AMP-forming), EC 6.1.1.5
   Adenosine 5-triphosphate + L-Isoleucine + tRNA(Ile) <=> Diphosphate, Pyrophosphate + Adenosine 5-monophosphate + L-Isoleucyl-tRNA(Ile)  (chloroplast)
   Genes: LOC25488131

5. L-Valine:tRNAVal ligase (AMP-forming), EC 6.1.1.9
   Adenosine 5-triphosphate + L-Valine + tRNA(Val) <=> Diphosphate, Pyrophosphate + Adenosine 5-monophosphate + L-Valyl-tRNA(Val)  (chloroplast)
   Genes: LOC25495825 or lcl_NC_053047.1_prot_XP_013451528.1_1039 or lcl_NC_053047.1_prot_XP_024641988.1_1040

6. L-Tryptophan -tRNA(Trp) ligase (AMP-forming), EC 6.1.1.2
   Adenosine 5-triphosphate + L-Tryptophan + tRNA(Trp) <=> Diphosphate, Pyrophosphate + Adenosine 5-monophosphate + L-Tryptophanyl-tRNA(Trp)  (chloroplast)
   Genes: LOC25490146

7. L-glutamine:tRNA(Gln) ligase (AMP-forming), EC 6.1.1.18
   Adenosine 5-triphosphate + Glutamine + tRNA(Gln) <=> Diphosphate, Pyrophosphate + Adenosine 5-monophosphate + Glutaminyl-tRNA  (chloroplast)

8. L-histidine:tRNA(His) ligase (AMP-forming), EC 6.1.1.21
   Adenosine 5-triphosphate + L-Histidine + tRNA(His) <=> Diphosphate, Pyrophosphate + Adenosine 5-monophosphate + L-Histidyl-tRNA(His)  (chloroplast)

9. L-leucine:tRNA(Leu) ligase (AMP-forming), EC 6.1.1.4
   Adenosine 5-triphosphate + L-Leucine + tRNA(Leu) <=> Diphosphate, Pyrophosphate + Adenosine 5-monophosphate + L-Leucyl-tRNA  (chloroplast)

10. L-phenylalanine:tRNA(Ala) ligase (AMP-forming), EC 6.1.1.20
   Adenosine 5-triphosphate + Phenylalanine + tRNA(Phe) <=> Diphosphate, Pyrophosphate + Adenosine 5-monophosphate + L-Phenylalanyl-tRNA(Phe)  (chloroplast)

11. L-threonine:tRNA(Thr) ligase (AMP-forming), EC 6.1.1.3
   Adenosine 5-triphosphate + L-Threonine + tRNA(Thr) <=> Diphosphate, Pyrophosphate + Adenosine 5-monophosphate + L-Threonyl-tRNA(Thr)  (chloroplast)

12. L-arginine:tRNA(Arg) ligase (AMP-forming), EC 6.1.1.19
   Adenosine 5-triphosphate + L-Arginine + tRNA(Arg) => Diphosphate, Pyrophosphate + Adenosine 5-monophosphate + L-Arginyl-tRNA(Arg)  (chloroplast)
   Genes: LOC25496992
   Note: Imported from aragem model, gpr from Uniprot

13. glycine:tRNA(Gly) ligase (AMP-forming), EC 6.1.1.14
   Adenosine 5-triphosphate + Glycine + tRNA(Gly) => Diphosphate, Pyrophosphate + Adenosine 5-monophosphate + Glycyl-tRNA(Gly)  (chloroplast)
   Genes: LOC25500059
   Note: Imported from aragem model, gpr from Uniprot

14. L-serine:tRNA(Ser) ligase (AMP-forming), EC 6.1.1.11
   Adenosine 5-triphosphate + Serine + tRNA(Ser) => Diphosphate, Pyrophosphate + Adenosine 5-monophosphate + L-Seryl-tRNA(Ser)  (chloroplast)
   Genes: LOC11434218
   Note: Imported from aragem model, gpr from Uniprot

15. L-lysine:tRNALys ligase (AMP-forming), EC 6.1.1.6
   Adenosine 5-triphosphate + Lysine + tRNA(Lys) => Diphosphate, Pyrophosphate + Adenosine 5-monophosphate + L-Lysyl-tRNA  (chloroplast)
   Note: Imported from aragem model, gpr from Uniprot

16. L-asparagine:tRNA(Asn) ligase (AMP-forming), EC 6.1.1.22
   Adenosine 5-triphosphate + L-Asparagine + tRNA(Asn) => Diphosphate, Pyrophosphate + Adenosine 5-monophosphate + L-Asparaginyl-tRNA(Asn)  (chloroplast)
   Genes: LOC11409968
   Note: Imported from aragem model, gpr from Uniprot

17. L-aspartate:tRNA(Asp) ligase (AMP-forming), EC 6.1.1.12, 6.1.1.23
   Adenosine 5-triphosphate + Aspartate + tRNA(Asp) => Diphosphate, Pyrophosphate + Adenosine 5-monophosphate + L-Aspartyl-tRNA(Asp)  (chloroplast)
   Note: Imported from aragem model, gpr from Uniprot

18. L-tyrosine:tRNA(Tyr) ligase (AMP-forming), EC 6.1.1.1
   Adenosine 5-triphosphate + L-Tyrosine + tRNA(Tyr) => Diphosphate, Pyrophosphate + Adenosine 5-monophosphate + L-Tyrosyl-tRNA(Tyr)  (chloroplast)
   Genes: LOC25491022 or LOC25494107
   Note: Imported from aragem model, gpr from Uniprot

19. L-proline:tRNA(Pro) ligase (AMP-forming), EC 6.1.1.15
   Adenosine 5-triphosphate + L-Proline + tRNA(Pro) => Diphosphate, Pyrophosphate + Adenosine 5-monophosphate + L-Prolyl-tRNA(Pro)  (chloroplast)
   Genes: LOC11420887 or lcl_NC_053044.1_prot_XP_003602964.2_4849
   Note: Imported from aragem model, gpr from Uniprot

Genes: LOC11419289, LOC25496992, LOC11432999, LOC25500059, LOC11434218, LOC25485698, LOC11409968, LOC25488131, LOC25495825, lcl_NC_053047.1_prot_XP_013451528.1_1039, lcl_NC_053047.1_prot_XP_024641988.1_1040, LOC25491022, LOC25494107, LOC25490146, LOC11420887, lcl_NC_053044.1_prot_XP_003602964.2_4849

Subsystem: Aminoacyl-tRNA biosynthesis